A KEGG organism pathway
Organism: Rickettsia typhi Wilmington (Prokaryotes > Bacteria > Alphaproteobacteria > Rickettsia)
Genes are placed on KEGG's reference pathway by orthology. The organism may not use every step.

[Reactions]
  Acetyl-CoA <=> Acetoacetyl-CoA. 2 Acetyl-CoA <=> CoA + Acetoacetyl-CoA (R00238, EC 2.3.1.9). Catalysed by acetyl-CoA C-acetyltransferase: fadA (RT0722).
  Succinate <=> Fumarate. Quinone + Succinate <=> Hydroquinone + Fumarate (R02164, EC 1.3.5.1). Catalysed by succinate dehydrogenase flavoprotein subunit: sdhA (RT0117); succinate dehydrogenase iron-sulfur subunit: sdhB (RT0086); succinate dehydrogenase cytochrome b subunit: sdhC (RT0115); succinate dehydrogenase membrane anchor subunit: sdhD (RT0116).
  Crotonoyl-CoA <=> (S)-3-Hydroxybutanoyl-CoA. (S)-3-Hydroxybutanoyl-CoA <=> Crotonoyl-CoA + H2O (R03026, EC 4.2.1.17). Catalysed by 3-hydroxyacyl-CoA dehydrogenase / enoyl-CoA hydratase / 3-hydroxybutyryl-CoA epimerase: fadB (RT0547).
  (S)-3-Hydroxybutanoyl-CoA <=> Acetoacetyl-CoA. (S)-3-Hydroxybutanoyl-CoA + NAD+ <=> Acetoacetyl-CoA + NADH + H+ (R01975, EC 1.1.1.35). Catalysed by 3-hydroxyacyl-CoA dehydrogenase / enoyl-CoA hydratase / 3-hydroxybutyryl-CoA epimerase: fadB.
  (S)-3-Hydroxybutanoyl-CoA <=> (R)-3-Hydroxybutanoyl-CoA (R03276, EC 5.1.2.3). Catalysed by 3-hydroxyacyl-CoA dehydrogenase / enoyl-CoA hydratase / 3-hydroxybutyryl-CoA epimerase: fadB.
  (R)-3-Hydroxybutanoyl-CoA <=> Acetoacetyl-CoA. (R)-3-Hydroxybutanoyl-CoA + NADP+ <=> Acetoacetyl-CoA + NADPH + H+ (R01977, EC 1.1.1.36). Catalysed by acetoacetyl-CoA reductase: phbB (RT0095).
  (R)-3-Hydroxybutanoyl-CoA <=> Poly-beta-hydroxybutyrate. n (R)-3-Hydroxybutanoyl-CoA <=> Poly-beta-hydroxybutyrate + n CoA (R04254, EC 2.3.1.304). Catalysed by poly[(R)-3-hydroxyalkanoate] polymerase subunit PhaC: RT0723, phbC (RT0808).
  Poly-beta-hydroxybutyrate <=> (R)-3-((R)-3-Hydroxybutanoyloxy)butanoate. Poly-beta-hydroxybutyrate + H2O <=> Poly[(R)-3-hydroxybutanoate]x + (R)-3-((R)-3-Hydroxybutanoyloxy)butanoate (R05118, EC 3.1.1.75). Catalysed by poly(3-hydroxybutyrate) depolymerase: RT0676.

The pathway described above: Butanoate metabolism - Rickettsia typhi Wilmington
KEGG pathway rty00650
Class: Metabolism > Carbohydrate metabolism
